Microbial metabolism in diverse environments - Mycobacterium avium subsp. paratuberculosis MAP4 (part 1 of 3)
KEGG pathway mao01120
Organism: Mycobacterium avium subsp. paratuberculosis MAP4 (Prokaryotes > Bacteria > Actinomycetota > Mycobacterium)
Genes are placed on KEGG's reference pathway by orthology. The organism may not use every step.
Only part of this genome's gene assignments is listed here.
Class: Pathway map

Pentose phosphate pathway (Pentose phosphate cycle) (module M00004, complete in this genome)
1. beta-D-Glucose 6-phosphate <=> D-Glucono-1,5-lactone 6-phosphate. beta-D-Glucose 6-phosphate + NADP+ <=> D-Glucono-1,5-lactone 6-phosphate + NADPH + H+ (R02736, EC 1.1.1.363, 1.1.1.49). Catalysed by glucose-6-phosphate 1-dehydrogenase: MAP4_1146, MAP4_2147, MAP4_2677. Alternatively: beta-D-Glucose 6-phosphate + NAD+ <=> D-Glucono-1,5-lactone 6-phosphate + NADH + H+ (R10907, EC 1.1.1.363). Catalysed by glucose-6-phosphate 1-dehydrogenase: MAP4_1146, MAP4_2147, MAP4_2677.
2. D-Glucono-1,5-lactone 6-phosphate <=> 6-Phospho-D-gluconate. D-Glucono-1,5-lactone 6-phosphate + H2O <=> 6-Phospho-D-gluconate (R02035, EC 3.1.1.31). Catalysed by 6-phosphogluconolactonase: MAP4_2679.
3. 6-Phospho-D-gluconate <=> D-Ribulose 5-phosphate. 6-Phospho-D-gluconate + NADP+ <=> D-Ribulose 5-phosphate + CO2 + NADPH + H+ (R01528, EC 1.1.1.44). Catalysed by 6-phosphogluconate dehydrogenase: MAP4_1147, MAP4_2282. Alternatively: 6-Phospho-D-gluconate + NAD+ <=> D-Ribulose 5-phosphate + CO2 + NADH + H+ (R10221, EC 1.1.1.343). Catalysed by 6-phosphogluconate dehydrogenase: MAP4_1147, MAP4_2282.
4. D-Ribulose 5-phosphate <=> D-Xylulose 5-phosphate (R01529, EC 5.1.3.1). Catalysed by ribulose-phosphate 3-epimerase: MAP4_2718.
5. From the product of step 3: D-Ribulose 5-phosphate <=> D-Ribose 5-phosphate. D-Ribose 5-phosphate <=> D-Ribulose 5-phosphate (R01056, EC 5.3.1.6). Catalysed by ribose 5-phosphate isomerase B: MAP4_1539.
6. D-Ribose 5-phosphate + D-Xylulose 5-phosphate <=> Sedoheptulose 7-phosphate + D-Glyceraldehyde 3-phosphate. Sedoheptulose 7-phosphate + D-Glyceraldehyde 3-phosphate <=> D-Ribose 5-phosphate + D-Xylulose 5-phosphate (R01641, EC 2.2.1.1). Catalysed by transketolase: MAP4_2675.
7. Sedoheptulose 7-phosphate + D-Glyceraldehyde 3-phosphate <=> D-Erythrose 4-phosphate + D-Fructose 6-phosphate (R08575, EC 2.2.1.2). Catalysed by transaldolase: MAP4_2676.
8. D-Erythrose 4-phosphate + D-Xylulose 5-phosphate <=> D-Fructose 6-phosphate + D-Glyceraldehyde 3-phosphate. D-Fructose 6-phosphate + D-Glyceraldehyde 3-phosphate <=> D-Erythrose 4-phosphate + D-Xylulose 5-phosphate (R01067, EC 2.2.1.1). Catalysed by transketolase: MAP4_2675.
9. D-Fructose 6-phosphate <=> alpha-D-Glucose 6-phosphate. alpha-D-Glucose 6-phosphate <=> D-Fructose 6-phosphate (R13199, EC 5.3.1.9). Catalysed by glucose-6-phosphate isomerase: MAP4_2969.
10. alpha-D-Glucose 6-phosphate <=> beta-D-Glucose 6-phosphate (R02739, EC 5.3.1.9). Catalysed by glucose-6-phosphate isomerase: MAP4_2969.

Trans-cinnamate degradation, trans-cinnamate => acetyl-CoA (module M00545, complete in this genome)
1. trans-Cinnamate <=> cis-3-(3-Carboxyethenyl)-3,5-cyclohexadiene-1,2-diol. trans-Cinnamate + Oxygen + NADH + H+ <=> cis-3-(3-Carboxyethenyl)-3,5-cyclohexadiene-1,2-diol + NAD+ (R06783, EC 1.14.12.19). Catalysed by 3-phenylpropionate/trans-cinnamate dioxygenase ferredoxin reductase component: MAP4_2260.
2. cis-3-(3-Carboxyethenyl)-3,5-cyclohexadiene-1,2-diol <=> trans-2,3-Dihydroxycinnamate. Reaction R06785.
3. From the substrate of step 1: trans-Cinnamate => trans-3-Hydroxycinnamate. Reaction R06781.
4. trans-3-Hydroxycinnamate <=> trans-2,3-Dihydroxycinnamate. trans-3-Hydroxycinnamate + Oxygen + NADH + H+ <=> trans-2,3-Dihydroxycinnamate + H2O + NAD+ (R06787, EC 1.14.13.127). Catalysed by 3-(3-hydroxy-phenyl)propionate hydroxylase: MAP4_3170.
5. trans-2,3-Dihydroxycinnamate <=> 2-Hydroxy-6-ketononatrienedioate. trans-2,3-Dihydroxycinnamate + Oxygen <=> 2-Hydroxy-6-ketononatrienedioate (R06788, EC 1.13.11.16). Catalysed by 2,3-dihydroxyphenylpropionate 1,2-dioxygenase: MAP4_3169.
6. 2-Hydroxy-6-ketononatrienedioate <=> 2-Hydroxy-2,4-pentadienoate. 2-Hydroxy-6-ketononatrienedioate + H2O <=> 2-Hydroxy-2,4-pentadienoate + Fumarate (R06789, EC 3.7.1.14). Catalysed by 2-hydroxy-6-oxonona-2,4-dienedioate hydrolase: MAP4_3121, MAP4_3171.
7. 2-Hydroxy-2,4-pentadienoate <=> 4-Hydroxy-2-oxopentanoate. 2-Hydroxy-2,4-pentadienoate + H2O <=> 4-Hydroxy-2-oxopentanoate (R02601, EC 4.2.1.80). Catalysed by 2-keto-4-pentenoate hydratase: MAP4_3336.
8. 4-Hydroxy-2-oxopentanoate <=> Acetaldehyde. Acetaldehyde + Pyruvate <=> 4-Hydroxy-2-oxopentanoate (R00750, EC 4.1.3.39). Catalysed by 4-hydroxy 2-oxovalerate aldolase: MAP4_3334.
9. Acetaldehyde <=> Acetyl-CoA. Acetaldehyde + CoA + NAD+ <=> Acetyl-CoA + NADH + H+ (R00228, EC 1.2.1.10). Catalysed by acetaldehyde dehydrogenase: MAP4_3335.

Methylcitrate cycle (module M00982, complete in this genome)
1. Oxaloacetate + Propanoyl-CoA <=> 2-Methylcitrate. 2-Methylcitrate + CoA <=> Propanoyl-CoA + Oxaloacetate + H2O (R00931, EC 2.3.3.5). Catalysed by 2-methylcitrate synthase: MAP4_3576.
2. 2-Methylcitrate <=> 2-Methyl-trans-aconitate. Reaction R11263.
3. 2-Methyl-trans-aconitate <=> (Z)-But-2-ene-1,2,3-tricarboxylate. Reaction R11264.
- Alternative to steps 2-3: 2-Methylcitrate <=> (Z)-But-2-ene-1,2,3-tricarboxylate. 2-Methylcitrate <=> (Z)-But-2-ene-1,2,3-tricarboxylate + H2O (R04424, EC 4.2.1.79). Catalysed by 2-methylcitrate dehydratase: MAP4_3574.
4. (Z)-But-2-ene-1,2,3-tricarboxylate <=> (2S,3R)-3-Hydroxybutane-1,2,3-tricarboxylate. (2S,3R)-3-Hydroxybutane-1,2,3-tricarboxylate <=> (Z)-But-2-ene-1,2,3-tricarboxylate + H2O (R04425, EC 4.2.1.99). Catalysed by aconitate hydratase A / 2-methylisocitrate dehydratase: MAP4_2652.
5. (2S,3R)-3-Hydroxybutane-1,2,3-tricarboxylate <=> Succinate. (2S,3R)-3-Hydroxybutane-1,2,3-tricarboxylate <=> Pyruvate + Succinate (R00409, EC 4.1.3.30). Catalysed by isocitrate/methylisocitrate lyase: MAP4_2195, MAP4_4077; methylisocitrate lyase: MAP4_3575.
6. Succinate <=> Fumarate. Quinone + Succinate <=> Hydroquinone + Fumarate (R02164, EC 1.3.5.1). Catalysed by succinate dehydrogenase flavoprotein subunit: MAP4_0072, MAP4_0336; succinate dehydrogenase iron-sulfur subunit: MAP4_0073, MAP4_0335; succinate dehydrogenase cytochrome b subunit: MAP4_0338; succinate dehydrogenase membrane anchor subunit: MAP4_0337.
7. Fumarate <=> (S)-Malate. (S)-Malate <=> Fumarate + H2O (R01082, EC 4.2.1.2). Catalysed by fumarate hydratase, class II: MAP4_1123.
8. (S)-Malate <=> Oxaloacetate. (S)-Malate + NAD+ <=> Oxaloacetate + NADH + H+ (R00342, EC 1.1.1.37). Catalysed by malate dehydrogenase: MAP4_1280. Alternatively: (S)-Malate + Quinone <=> Oxaloacetate + Hydroquinone (R00361, EC 1.1.5.4). Catalysed by malate dehydrogenase (quinone): MAP4_0884.

Assimilatory sulfate reduction, sulfate => H2S (module M00176, complete in this genome)
1. Sulfate <=> Adenylyl sulfate. ATP + Sulfate <=> Diphosphate + Adenylyl sulfate (R00529, EC 2.7.7.4). Catalysed by bifunctional enzyme CysN/CysC: MAP4_1338; sulfate adenylyltransferase subunit 2: MAP4_1337; sulfate adenylyltransferase: MAP4_1221.
2. Adenylyl sulfate <=> 3'-Phosphoadenylyl sulfate. ATP + Adenylyl sulfate <=> ADP + 3'-Phosphoadenylyl sulfate (R00509, EC 2.7.1.25). Catalysed by adenylylsulfate kinase: MAP4_1220; bifunctional enzyme CysN/CysC: MAP4_1338.
3. 3'-Phosphoadenylyl sulfate <=> Sulfite. Thioredoxin + 3'-Phosphoadenylyl sulfate <=> Thioredoxin disulfide + Sulfite + Adenosine 3',5'-bisphosphate (R02021, EC 1.8.4.8). Catalysed by phosphoadenosine phosphosulfate reductase: MAP4_1615, MAP4_1789.
4. Sulfite <=> Hydrogen sulfide. Hydrogen sulfide + 3 NADP+ + 3 H2O <=> Sulfite + 3 NADPH + 3 H+ (R00858, EC 1.8.1.2). Catalysed by sulfite reductase (NADPH) flavoprotein alpha-component: MAP4_1719. Alternatively: Hydrogen sulfide + 6 Oxidized ferredoxin + 3 H2O <=> Sulfite + 6 Reduced ferredoxin + 6 H+ (R00859, EC 1.8.7.1). Catalysed by sulfite reductase (ferredoxin): MAP4_1616, MAP4_1790.

Dissimilatory nitrate reduction, nitrate => ammonia (module M00530, complete in this genome)
1. Nitrate <=> Nitrite. Nitrite + Acceptor + H2O <=> Nitrate + Reduced acceptor (R00798, EC 1.7.99.-). Catalysed by nitrate reductase / nitrite oxidoreductase, alpha subunit: MAP4_1198; nitrate reductase / nitrite oxidoreductase, beta subunit: MAP4_1199; nitrate reductase gamma subunit: MAP4_1201. Alternatively: Nitrate + Hydroquinone <=> Nitrite + Quinone + H2O (R09497, EC 1.7.5.1). Catalysed by nitrate reductase / nitrite oxidoreductase, alpha subunit: MAP4_1198; nitrate reductase / nitrite oxidoreductase, beta subunit: MAP4_1199; nitrate reductase gamma subunit: MAP4_1201.
2. Nitrite <=> Ammonia. Ammonia + 3 NAD+ + 2 H2O <=> Nitrite + 3 NADH + 3 H+ (R00787, EC 1.7.1.15). Catalysed by nitrite reductase (NADH) large subunit: MAP4_0068; nitrite reductase (NADH) small subunit: MAP4_0067.

Phosphate acetyltransferase-acetate kinase pathway, acetyl-CoA => acetate (module M00579, complete in this genome)
1. Acetyl-CoA <=> Acetyl phosphate. Acetyl-CoA + Orthophosphate <=> CoA + Acetyl phosphate (R00230, EC 2.3.1.8). Catalysed by phosphate acetyltransferase: MAP4_4000.
2. Acetyl phosphate <=> Acetate. ATP + Acetate <=> ADP + Acetyl phosphate (R00315, EC 2.7.2.1). Catalysed by acetate kinase: MAP4_4001.

Reductive citrate cycle (Arnon-Buchanan cycle) (module M00173, partly present)
1. Acetyl-CoA <=> Pyruvate. 2 Reduced ferredoxin + Acetyl-CoA + CO2 + 2 H+ <=> 2 Oxidized ferredoxin + Pyruvate + CoA (R01196, EC 1.2.7.11). Catalysed by 2-oxoglutarate/2-oxoacid ferredoxin oxidoreductase subunit alpha: MAP4_1547; 2-oxoglutarate/2-oxoacid ferredoxin oxidoreductase subunit beta: MAP4_1548.
2. Pyruvate <=> Phosphoenolpyruvate. ATP + Pyruvate + Orthophosphate <=> AMP + Phosphoenolpyruvate + Diphosphate (R00206, EC 2.7.9.1). Catalysed by pyruvate, orthophosphate dikinase: MAP4_1153.
3. Phosphoenolpyruvate <=> Oxaloacetate. Orthophosphate + Oxaloacetate <=> H2O + Phosphoenolpyruvate + CO2 (R00345, EC 4.1.1.31). Catalysed by phosphoenolpyruvate carboxylase: MAP4_2684.
- Alternative to steps 2-3: Pyruvate <=> Oxaloacetate. ATP + Pyruvate + HCO3- <=> ADP + Orthophosphate + Oxaloacetate (R00344, EC 6.4.1.1). Catalysed by pyruvate carboxylase: MAP4_3577.
4. Oxaloacetate <=> (S)-Malate. Reaction R00342 (MAP4_1280), as in step 8 of module M00982.
5. (S)-Malate <=> Fumarate. Reaction R01082 (MAP4_1123), as in step 7 of module M00982.
6. Fumarate <=> Succinate. Reaction R02164 (MAP4_0072, MAP4_0336, MAP4_0073, MAP4_0335, MAP4_0338, MAP4_0337), as in step 6 of module M00982.
7. Succinate <=> Succinyl-CoA. ATP + Succinate + CoA <=> ADP + Orthophosphate + Succinyl-CoA (R00405, EC 6.2.1.5). Catalysed by succinyl-CoA synthetase alpha subunit: MAP4_2963; succinyl-CoA synthetase beta subunit: MAP4_2964.
8. Succinyl-CoA <=> 2-Oxoglutarate. 2 Reduced ferredoxin + Succinyl-CoA + CO2 + 2 H+ <=> 2 Oxidized ferredoxin + 2-Oxoglutarate + CoA (R01197, EC 1.2.7.11, 1.2.7.3). Catalysed by 2-oxoglutarate/2-oxoacid ferredoxin oxidoreductase subunit alpha: MAP4_1547; 2-oxoglutarate/2-oxoacid ferredoxin oxidoreductase subunit beta: MAP4_1548.
9. 2-Oxoglutarate <=> Isocitrate. Isocitrate + NADP+ <=> 2-Oxoglutarate + CO2 + NADPH + H+ (R00267, EC 1.1.1.42). Catalysed by isocitrate dehydrogenase: MAP4_0322, MAP4_0323.
10. Isocitrate <=> cis-Aconitate. Isocitrate <=> cis-Aconitate + H2O (R01900, EC 4.2.1.3). Catalysed by aconitate hydratase: MAP4_2652.
11. cis-Aconitate <=> Citrate. Citrate <=> cis-Aconitate + H2O (R01325, EC 4.2.1.3). Catalysed by aconitate hydratase: MAP4_2652.
12. Citrate <=> (3S)-Citryl-CoA. Reaction R01322.
13. (3S)-Citryl-CoA <=> Oxaloacetate + Acetyl-CoA. Reaction R00354.

Reductive pentose phosphate cycle (Calvin cycle) (module M00165, partly present)
1. CO2 + D-Ribulose 1,5-bisphosphate <=> 3-Phospho-D-glycerate. Reaction R00024.
2. 3-Phospho-D-glycerate <=> 3-Phospho-D-glyceroyl phosphate. ATP + 3-Phospho-D-glycerate <=> ADP + 3-Phospho-D-glyceroyl phosphate (R01512, EC 2.7.2.3). Catalysed by phosphoglycerate kinase: MAP4_2688.
3. 3-Phospho-D-glyceroyl phosphate <=> D-Glyceraldehyde 3-phosphate. D-Glyceraldehyde 3-phosphate + Orthophosphate + NAD+ <=> 3-Phospho-D-glyceroyl phosphate + NADH + H+ (R01061, EC 1.2.1.12). Catalysed by glyceraldehyde 3-phosphate dehydrogenase (phosphorylating): MAP4_2689.
4. D-Glyceraldehyde 3-phosphate <=> Glycerone phosphate (R01015, EC 5.3.1.1). Catalysed by triosephosphate isomerase (TIM): MAP4_2687.
5. D-Glyceraldehyde 3-phosphate + Glycerone phosphate <=> D-Fructose 1,6-bisphosphate. D-Fructose 1,6-bisphosphate <=> Glycerone phosphate + D-Glyceraldehyde 3-phosphate (R01068, EC 4.1.2.13). Catalysed by fructose-bisphosphate aldolase, class I: MAP4_4434.
6. D-Fructose 1,6-bisphosphate <=> D-Fructose 6-phosphate. D-Fructose 1,6-bisphosphate + H2O <=> D-Fructose 6-phosphate + Orthophosphate (R00762, EC 3.1.3.11). Catalysed by fructose-1,6-bisphosphatase II: MAP4_1124.
7. D-Fructose 6-phosphate + D-Glyceraldehyde 3-phosphate <=> D-Erythrose 4-phosphate + D-Xylulose 5-phosphate. Reaction R01067 (MAP4_2675), as in step 8 of module M00004.
8. D-Erythrose 4-phosphate + Glycerone phosphate <=> Sedoheptulose 1,7-bisphosphate. Sedoheptulose 1,7-bisphosphate <=> Glycerone phosphate + D-Erythrose 4-phosphate (R01829, EC 4.1.2.13). Catalysed by fructose-bisphosphate aldolase, class I: MAP4_4434.
9. From the product of step 7: D-Erythrose 4-phosphate + D-Fructose 6-phosphate <=> Sedoheptulose 7-phosphate + D-Glyceraldehyde 3-phosphate. Reaction R08575 (MAP4_2676), as in step 7 of module M00004.
10. From the product of step 8: Sedoheptulose 1,7-bisphosphate <=> Sedoheptulose 7-phosphate. Reaction R01845.
11. Sedoheptulose 7-phosphate + D-Glyceraldehyde 3-phosphate <=> D-Ribose 5-phosphate + D-Xylulose 5-phosphate. Reaction R01641 (MAP4_2675), as in step 6 of module M00004.
12. D-Ribose 5-phosphate <=> D-Ribulose 5-phosphate. Reaction R01056 (MAP4_1539), as in step 5 of module M00004.
13. From the product of step 11: D-Xylulose 5-phosphate <=> D-Ribulose 5-phosphate. Reaction R01529 (MAP4_2718), as in step 4 of module M00004.
14. D-Ribulose 5-phosphate <=> D-Ribulose 1,5-bisphosphate. Reaction R01523.

F420 biosynthesis, archaea (module M00378, partly present)
1. 5-Amino-6-(1-D-ribitylamino)uracil <=> 5-Amino-5-(4-hydroxybenzyl)-6-(D-ribitylimino)-5,6-dihydrouracil. 5-Amino-6-(1-D-ribitylamino)uracil + L-Tyrosine + S-Adenosyl-L-methionine <=> 5-Amino-5-(4-hydroxybenzyl)-6-(D-ribitylimino)-5,6-dihydrouracil + Iminoglycine + L-Methionine + 5'-Deoxyadenosine (R12161, EC 2.5.1.147). Catalysed by FO synthase: MAP4_1207.
2. 5-Amino-5-(4-hydroxybenzyl)-6-(D-ribitylimino)-5,6-dihydrouracil <=> 7,8-Didemethyl-8-hydroxy-5-deazariboflavin. 5-Amino-5-(4-hydroxybenzyl)-6-(D-ribitylimino)-5,6-dihydrouracil + S-Adenosyl-L-methionine <=> 7,8-Didemethyl-8-hydroxy-5-deazariboflavin + Ammonia + L-Methionine + 5'-Deoxyadenosine (R12162, EC 4.3.1.32). Catalysed by FO synthase: MAP4_1207.
3. New starting compound: (2S)-2-Phospholactate <=> (2S)-Lactyl-2-diphospho-5'-guanosine. (2S)-2-Phospholactate + GTP <=> (2S)-Lactyl-2-diphospho-5'-guanosine + Diphosphate (R09397, EC 2.7.7.68). Catalysed by 2-phospho-L-lactate/phosphoenolpyruvate guanylyltransferase: MAP4_0779.
4. (2S)-Lactyl-2-diphospho-5'-guanosine + 7,8-Didemethyl-8-hydroxy-5-deazariboflavin <=> Coenzyme F420-0. 7,8-Didemethyl-8-hydroxy-5-deazariboflavin + (2S)-Lactyl-2-diphospho-5'-guanosine <=> Coenzyme F420-0 + GMP (R09398, EC 2.7.8.28). Catalysed by LPPG:FO 2-phospho-L-lactate transferase: MAP4_0408.
5. Coenzyme F420-0 <=> Coenzyme F420-1. Coenzyme F420-0 + GTP + L-Glutamate <=> Coenzyme F420-1 + GDP + Orthophosphate (R09399, EC 6.3.2.31). Catalysed by dehydro coenzyme F420 reductase / coenzyme F420-0:L-glutamate ligase / coenzyme F420-1:gamma-L-glutamate ligase: MAP4_0407.
6. Coenzyme F420-1 <=> Coenzyme F420. Coenzyme F420-1 + GTP + L-Glutamate <=> Coenzyme F420 + GDP + Orthophosphate (R09400, EC 6.3.2.34). Catalysed by dehydro coenzyme F420 reductase / coenzyme F420-0:L-glutamate ligase / coenzyme F420-1:gamma-L-glutamate ligase: MAP4_0407.

Further reactions
- Acetyl-CoA <=> Malonyl-CoA. ATP + Acetyl-CoA + HCO3- <=> ADP + Orthophosphate + Malonyl-CoA (R00742, EC 6.4.1.2). Catalysed by acetyl-CoA carboxylase biotin carboxyl carrier protein: MAP4_0463; acetyl-CoA/propionyl-CoA/long-chain acyl-CoA carboxylase, biotin carboxylase, biotin carboxyl carrier protein: MAP4_0378; acetyl-CoA/propionyl-CoA carboxylase carboxyl transferase subunit: MAP4_1825.
- 3-Hydroxypropionyl-CoA <=> Propenoyl-CoA. 3-Hydroxypropionyl-CoA <=> Propenoyl-CoA + H2O (R03045, EC 4.2.1.17). Catalysed by enoyl-CoA hydratase: MAP4_0711, MAP4_1517, MAP4_2656, MAP4_2840; 3-hydroxyacyl-CoA dehydrogenase / enoyl-CoA hydratase / 3-hydroxybutyryl-CoA epimerase: MAP4_2117, MAP4_3069.
- Propanoyl-CoA <=> (S)-Methylmalonyl-CoA. ATP + Propanoyl-CoA + HCO3- <=> ADP + Orthophosphate + (S)-Methylmalonyl-CoA (R01859, EC 6.4.1.3). Catalysed by acetyl-CoA/propionyl-CoA/long-chain acyl-CoA carboxylase, biotin carboxylase, biotin carboxyl carrier protein: MAP4_0378; acetyl-CoA/propionyl-CoA carboxylase carboxyl transferase subunit: MAP4_1825; propionyl-CoA/long-chain acyl-CoA carboxylase carboxyl transferase subunit: MAP4_0383; acyl-CoA carboxylase epsilon subunit: MAP4_0382.
- (S)-Methylmalonyl-CoA <=> (R)-Methylmalonyl-CoA. (R)-Methylmalonyl-CoA <=> (S)-Methylmalonyl-CoA (R02765, EC 5.1.99.1). Catalysed by methylmalonyl-CoA/ethylmalonyl-CoA epimerase: MAP4_1386.
- (R)-Methylmalonyl-CoA <=> Succinyl-CoA (R00833, EC 5.4.99.2). Catalysed by methylmalonyl-CoA mutase: MAP4_2627, MAP4_2628; methylmalonyl-CoA mutase, N-terminal domain: MAP4_3191; methylmalonyl-CoA mutase, C-terminal domain: MAP4_3190.
- 2-Methylfumaryl-CoA <=> 3-Methylfumaryl-CoA (R09283, EC 5.4.1.3). Catalysed by 2-methylfumaryl-CoA isomerase: MAP4_1417.
- Crotonoyl-CoA <=> (S)-3-Hydroxybutanoyl-CoA. (S)-3-Hydroxybutanoyl-CoA <=> Crotonoyl-CoA + H2O (R03026, EC 4.2.1.17). Catalysed by enoyl-CoA hydratase: MAP4_0711, MAP4_1517, MAP4_2656, MAP4_2840; 3-hydroxyacyl-CoA dehydrogenase / enoyl-CoA hydratase / 3-hydroxybutyryl-CoA epimerase: MAP4_2117, MAP4_3069.
- (S)-3-Hydroxybutanoyl-CoA <=> Acetoacetyl-CoA. (S)-3-Hydroxybutanoyl-CoA + NAD+ <=> Acetoacetyl-CoA + NADH + H+ (R01975, EC 1.1.1.35). Catalysed by 3-hydroxyacyl-CoA dehydrogenase / enoyl-CoA hydratase / 3-hydroxybutyryl-CoA epimerase: MAP4_2117, MAP4_3069.
- Acetoacetyl-CoA <=> Acetyl-CoA. 2 Acetyl-CoA <=> CoA + Acetoacetyl-CoA (R00238, EC 2.3.1.16, 2.3.1.9). Catalysed by acetyl-CoA C-acetyltransferase: MAP4_0078, MAP4_1387, MAP4_1416, MAP4_1439, MAP4_2118, MAP4_2262, MAP4_2962, MAP4_3070, MAP4_3325, MAP4_3346, MAP4_3357; acetyl-CoA acyltransferase: MAP4_0447, MAP4_0910, MAP4_1172, MAP4_1764, MAP4_3139, MAP4_3178.
- (2S)-Ethylmalonyl-CoA <=> (2R)-Ethylmalonyl-CoA (R09979, EC 5.1.99.1). Catalysed by methylmalonyl-CoA/ethylmalonyl-CoA epimerase: MAP4_1386.
- Oxaloacetate + Acetyl-CoA <=> Citrate. Citrate + CoA <=> Acetyl-CoA + H2O + Oxaloacetate (R00351, EC 2.3.3.1, 2.3.3.5). Catalysed by citrate synthase: MAP4_3031, MAP4_3033, MAP4_3576.
- Isocitrate <=> Oxalosuccinate. Isocitrate + NADP+ <=> Oxalosuccinate + NADPH + H+ (R01899, EC 1.1.1.42). Catalysed by isocitrate dehydrogenase: MAP4_0322, MAP4_0323.
- Oxalosuccinate <=> 2-Oxoglutarate. Oxalosuccinate <=> 2-Oxoglutarate + CO2 (R00268, EC 1.1.1.42). Catalysed by isocitrate dehydrogenase: MAP4_0322, MAP4_0323.
- 2-Oxoglutarate <=> L-Glutamate. L-Glutamate + NADP+ + H2O <=> 2-Oxoglutarate + Ammonia + NADPH + H+ (R00248, EC 1.4.1.13). Catalysed by glutamate synthase (NADPH) large chain: MAP4_3702; glutamate synthase (NADPH) small chain: MAP4_3701.
- 5-Aminopentanoate <=> 5-Oxopentanoate. 5-Aminopentanoate + 2-Oxoglutarate <=> 5-Oxopentanoate + L-Glutamate (R02274, EC 2.6.1.48). Catalysed by 4-aminobutyrate aminotransferase / (S)-3-amino-2-methylpropionate transaminase / 5-aminovalerate transaminase: MAP4_2815.
- 5-Oxopentanoate <=> Glutarate. 5-Oxopentanoate + NAD+ + H2O <=> Glutarate + NADH + H+ (R02401, EC 1.2.1.20). Catalysed by succinate-semialdehyde dehydrogenase / glutarate-semialdehyde dehydrogenase: MAP4_0099.
- Glutaryl-CoA <=> Crotonoyl-CoA. Glutaryl-CoA + Electron-transferring flavoprotein <=> Crotonoyl-CoA + Reduced electron-transferring flavoprotein + CO2 (R02488, EC 1.3.8.6). Catalysed by glutaryl-CoA dehydrogenase: MAP4_3993.
- L-2-Aminoadipate 6-semialdehyde <=> L-2-Aminoadipate (R13037). Catalysed by L-aminoadipate-semialdehyde dehydrogenase: MAP4_0368.
- Glycine <=> L-Serine. 5,10-Methylenetetrahydrofolate + Glycine + H2O <=> Tetrahydrofolate + L-Serine (R00945, EC 2.1.2.1). Catalysed by glycine hydroxymethyltransferase: MAP4_1117.
- D-Glycerate <=> 2-Phospho-D-glycerate. D-Glycerate + ATP <=> 2-Phospho-D-glycerate + ADP (R08572, EC 2.7.1.165). Catalysed by glycerate 2-kinase: MAP4_1883.
- 2-Phospho-D-glycerate <=> Phosphoenolpyruvate. 2-Phospho-D-glycerate <=> Phosphoenolpyruvate + H2O (R00658, EC 4.2.1.11). Catalysed by enolase 1/2/3: MAP4_0662, MAP4_2869.
- 2-(1,2-Epoxy-1,2-dihydrophenyl)acetyl-CoA <=> 2-Oxepin-2(3H)-ylideneacetyl-CoA (R09837, EC 5.3.3.18). Catalysed by 2-(1,2-epoxy-1,2-dihydrophenyl)acetyl-CoA isomerase: MAP4_1426.
- 3-Oxo-5,6-dehydrosuberyl-CoA <=> 5-Carboxy-2-pentenoyl-CoA. 3-Oxo-5,6-dehydrosuberyl-CoA + CoA <=> 5-Carboxy-2-pentenoyl-CoA + Acetyl-CoA (R09839, EC 2.3.1.223). Catalysed by 2-(1,2-epoxy-1,2-dihydrophenyl)acetyl-CoA isomerase: MAP4_1426.
- 5-Carboxy-2-pentenoyl-CoA <=> (3S)-3-Hydroxyadipyl-CoA. 5-Carboxy-2-pentenoyl-CoA + H2O <=> (3S)-3-Hydroxyadipyl-CoA (R06942, EC 4.2.1.17). Catalysed by enoyl-CoA hydratase: MAP4_0711, MAP4_1517, MAP4_2656, MAP4_2840; 3-hydroxyacyl-CoA dehydrogenase / enoyl-CoA hydratase / 3-hydroxybutyryl-CoA epimerase: MAP4_2117, MAP4_3069.
- (3S)-3-Hydroxyadipyl-CoA <=> 3-Oxoadipyl-CoA. (3S)-3-Hydroxyadipyl-CoA + NAD+ <=> 3-Oxoadipyl-CoA + NADH + H+ (R06941, EC 1.1.1.157, 1.1.1.35). Catalysed by 3-hydroxybutyryl-CoA dehydrogenase: MAP4_4078; 3-hydroxyacyl-CoA dehydrogenase / enoyl-CoA hydratase / 3-hydroxybutyryl-CoA epimerase: MAP4_2117, MAP4_3069.
- 3-Oxoadipyl-CoA <=> Succinyl-CoA. Succinyl-CoA + Acetyl-CoA <=> CoA + 3-Oxoadipyl-CoA (R00829, EC 2.3.1.16). Catalysed by acetyl-CoA acyltransferase: MAP4_0447, MAP4_0910, MAP4_1172, MAP4_1764, MAP4_3139, MAP4_3178.
- 5,10-Methylenetetrahydromethanopterin <=> 5-Methyl-5,6,7,8-tetrahydromethanopterin. 5,10-Methylenetetrahydromethanopterin + Reduced coenzyme F420 <=> 5-Methyl-5,6,7,8-tetrahydromethanopterin + Coenzyme F420 (R04464, EC 1.5.98.2). Catalysed by 5,10-methylenetetrahydromethanopterin reductase: MAP4_3189.
- Acetate <=> Acetyl-CoA. ATP + Acetate + CoA <=> AMP + Diphosphate + Acetyl-CoA (R00235, EC 6.2.1.1). Catalysed by acetyl-CoA synthetase: MAP4_3462.
- 10-Formyltetrahydrofolate <=> 5,10-Methenyltetrahydrofolate. 5,10-Methenyltetrahydrofolate + H2O <=> 10-Formyltetrahydrofolate + H+ (R01655, EC 3.5.4.9). Catalysed by methylenetetrahydrofolate dehydrogenase (NADP+) / methenyltetrahydrofolate cyclohydrolase: MAP4_0314.
